One subsystem of AGORA 1.03 Mitsuokella jalaludinii DSM 13811, a genome-scale metabolic model of Mitsuokella jalaludinii DSM 13811: 4 reactions and 5 genes.

reaction | equation | compartment | EC | gene rule | PMID
Adenine Phosphoribosyltransferase | Adenine + 5-Phospho-alpha-D-ribose 1-diphosphate => AMP + Diphosphate | cytosol | 2.4.2.7, 2.4.2.8 | g.241944.CDS.1246 or g.241944.CDS.999 | -
Guanine Phosphoribosyltransferase | Guanine + 5-Phospho-alpha-D-ribose 1-diphosphate => GMP + Diphosphate | cytosol | 2.4.2.22, 2.4.2.7, 2.4.2.8 | g.241944.CDS.794 | -
Hypoxanthine Phosphoribosyltransferase (Hypoxanthine) | Hypoxanthine + 5-Phospho-alpha-D-ribose 1-diphosphate => IMP + Diphosphate | cytosol | 2.4.2.8 | g.241944.CDS.794 | -
uracil phosphoribosyltransferase | 5-Phospho-alpha-D-ribose 1-diphosphate + uracil => Diphosphate + UMP | cytosol | 2.4.2.9 | (g.241944.CDS.2085 or g.241944.CDS.1801) and g.241944.CDS.1801 | -

Genes: g.241944.CDS.1246, g.241944.CDS.999, g.241944.CDS.794, g.241944.CDS.2085, g.241944.CDS.1801

Subsystem: Nucleotide salvage pathway